# Biosynthesis of nucleotide sugars - Exiguobacterium sp. MH3
KEGG pathway exm01250
Organism: Exiguobacterium sp. MH3 (Prokaryotes > Bacteria > Bacilli > Exiguobacterium)
The steps and any description are KEGG's general ones. This genome's genes are matched to them by orthology.
Class: Pathway map

## UDP-MurNAc biosynthesis, Fru-6P => UDP-MurNAc (module M00995, complete in this genome)
1. D-Fructose 6-phosphate => D-Glucosamine 6-phosphate. L-Glutamine + D-Fructose 6-phosphate <=> L-Glutamate + D-Glucosamine 6-phosphate (R00768, EC 2.6.1.16). Catalysed by glutamine---fructose-6-phosphate transaminase (isomerizing): U719_00760.
2. D-Glucosamine 6-phosphate => alpha-D-Glucosamine 1-phosphate. alpha-D-Glucosamine 1-phosphate <=> D-Glucosamine 6-phosphate (R02060, EC 5.4.2.10). Catalysed by phosphoglucosamine mutase: glmM (U719_00755).
3. alpha-D-Glucosamine 1-phosphate => N-Acetyl-alpha-D-glucosamine 1-phosphate. Acetyl-CoA + alpha-D-Glucosamine 1-phosphate <=> CoA + N-Acetyl-alpha-D-glucosamine 1-phosphate (R05332, EC 2.3.1.157). Catalysed by bifunctional UDP-N-acetylglucosamine pyrophosphorylase / glucosamine-1-phosphate N-acetyltransferase: glmU (U719_00120).
4. N-Acetyl-alpha-D-glucosamine 1-phosphate => UDP-N-acetyl-alpha-D-glucosamine. UTP + N-Acetyl-alpha-D-glucosamine 1-phosphate <=> Diphosphate + UDP-N-acetyl-alpha-D-glucosamine (R00416, EC 2.7.7.23). Catalysed by bifunctional UDP-N-acetylglucosamine pyrophosphorylase / glucosamine-1-phosphate N-acetyltransferase: glmU.
5. UDP-N-acetyl-alpha-D-glucosamine => UDP-N-acetyl-3-(1-carboxyvinyl)-D-glucosamine. Phosphoenolpyruvate + UDP-N-acetyl-alpha-D-glucosamine <=> UDP-N-acetyl-3-(1-carboxyvinyl)-D-glucosamine + Orthophosphate (R00660, EC 2.5.1.7). Catalysed by UDP-N-acetylglucosamine 1-carboxyvinyltransferase: U719_14590, U719_14890.
6. UDP-N-acetyl-3-(1-carboxyvinyl)-D-glucosamine => UDP-N-acetylmuramate. UDP-N-acetylmuramate + NAD+ <=> UDP-N-acetyl-3-(1-carboxyvinyl)-D-glucosamine + NADH + H+ (R03191, EC 1.3.1.98). Catalysed by UDP-N-acetylmuramate dehydrogenase: murB (U719_02890). Alternatively: UDP-N-acetylmuramate + NADP+ <=> UDP-N-acetyl-3-(1-carboxyvinyl)-D-glucosamine + NADPH + H+ (R03192, EC 1.3.1.98). Catalysed by UDP-N-acetylmuramate dehydrogenase: murB.

## UDP-Glc biosynthesis, Glc => UDP-Glc (module M00549, complete in this genome)
1. alpha-D-Glucose => alpha-D-Glucose 6-phosphate. ATP + alpha-D-Glucose <=> ADP + alpha-D-Glucose 6-phosphate (R01786, EC 2.7.1.2). Catalysed by glucokinase: U719_04580.
2. alpha-D-Glucose 6-phosphate => D-Glucose 1-phosphate. D-Glucose 1-phosphate <=> alpha-D-Glucose 6-phosphate (R00959, EC 5.4.2.2). Catalysed by phosphoglucomutase: U719_03590.
3. D-Glucose 1-phosphate => UDP-glucose. UTP + D-Glucose 1-phosphate <=> Diphosphate + UDP-glucose (R00289, EC 2.7.7.9). Catalysed by UTP--glucose-1-phosphate uridylyltransferase: U719_14290.

## UDP-Gal biosynthesis, Gal => UDP-Gal (module M00554, complete in this genome)
1. alpha-D-Galactose => alpha-D-Galactose 1-phosphate. ATP + alpha-D-Galactose <=> ADP + alpha-D-Galactose 1-phosphate (R01092, EC 2.7.1.6). Catalysed by galactokinase: U719_01935.
2. alpha-D-Galactose 1-phosphate => UDP-alpha-D-galactose. UDP-glucose + alpha-D-Galactose 1-phosphate <=> D-Glucose 1-phosphate + UDP-alpha-D-galactose (R00955, EC 2.7.7.12). Catalysed by UDPglucose--hexose-1-phosphate uridylyltransferase: U719_01945.

## UDP-GlcA/GalA biosynthesis, UDP-Glc => UDP-GlcA => UDP-GalA (module M00999, complete in this genome)
1. UDP-glucose => UDP-glucuronate. UDP-glucose + H2O + 2 NAD+ <=> UDP-glucuronate + 2 NADH + 2 H+ (R00286, EC 1.1.1.22). Catalysed by UDPglucose 6-dehydrogenase: U719_14490.
2. UDP-glucuronate <=> UDP-D-galacturonate (R01385, EC 5.1.3.6). Catalysed by UDP-glucuronate 4-epimerase: U719_14110, U719_15450.

## UDP-ManNAcA biosynthesis, UDP-GlcNAc => UDP-ManNAcA (module M01014, complete in this genome)
1. UDP-N-acetyl-alpha-D-glucosamine <=> UDP-N-acetyl-D-mannosamine (R00420, EC 5.1.3.14). Catalysed by UDP-N-acetylglucosamine 2-epimerase (non-hydrolysing): U719_04250, U719_14650.
2. UDP-N-acetyl-D-mannosamine => UDP-N-acetyl-D-mannosaminouronate. UDP-N-acetyl-D-mannosamine + 2 NAD+ + H2O <=> UDP-N-acetyl-D-mannosaminouronate + 2 NADH + 2 H+ (R03317, EC 1.1.1.336). Catalysed by UDP-N-acetyl-D-mannosaminuronic acid dehydrogenase: U719_04235.

## GDP-D-Rha4N biosynthesis, Fru-6P => GDP-D-Rha4N (module M01006, partly present)
1. D-Fructose 6-phosphate <=> D-Mannose 6-phosphate. D-Mannose 6-phosphate <=> D-Fructose 6-phosphate (R00772, EC 5.3.1.8). Catalysed by mannose-6-phosphate isomerase: U719_00860.
2. D-Mannose 6-phosphate => D-Mannose 1-phosphate. Reaction R01818. No gene is listed for this step.
3. D-Mannose 1-phosphate => GDP-mannose. GTP + D-Mannose 1-phosphate <=> Diphosphate + GDP-mannose (R00885, EC 2.7.7.13). Catalysed by mannose-1-phosphate guanylyltransferase: U719_00865.
4. GDP-mannose => GDP-4-dehydro-6-deoxy-D-mannose. Reaction R00888. No gene is listed for this step.
5. GDP-4-dehydro-6-deoxy-D-mannose => GDP-4-amino-4,6-dideoxy-alpha-D-mannose. GDP-4-amino-4,6-dideoxy-alpha-D-mannose + 2-Oxoglutarate <=> GDP-4-dehydro-6-deoxy-D-mannose + L-Glutamate (R10460, EC 2.6.1.102). Catalysed by perosamine synthetase: U719_13440.

## CMP-Pse5Ac7Ac biosynthesis, UDP-GlcNAc => CMP-Pse5Ac7Ac (module M01007, partly present)
1. UDP-N-acetyl-alpha-D-glucosamine => UDP-2-acetamido-2,6-dideoxy-beta-L-arabino-hexos-4-ulose. UDP-N-acetyl-alpha-D-glucosamine <=> UDP-2-acetamido-2,6-dideoxy-beta-L-arabino-hexos-4-ulose + H2O (R09697, EC 4.2.1.115). Catalysed by UDP-N-acetylglucosamine 4,6-dehydratase: U719_13445.
2. UDP-2-acetamido-2,6-dideoxy-beta-L-arabino-hexos-4-ulose => UDP-4-amino-4,6-dideoxy-N-acetyl-beta-L-altrosamine. Reaction R09825. No gene is listed for this step.
3. UDP-4-amino-4,6-dideoxy-N-acetyl-beta-L-altrosamine => UDP-2,4-bis(acetamido)-2,4,6-trideoxy-beta-L-altropyranose. Reaction R09842. No gene is listed for this step.
4. UDP-2,4-bis(acetamido)-2,4,6-trideoxy-beta-L-altropyranose => 2,4-Bis(acetamido)-2,4,6-trideoxy-beta-L-altropyranose. UDP-2,4-bis(acetamido)-2,4,6-trideoxy-beta-L-altropyranose + H2O <=> 2,4-Bis(acetamido)-2,4,6-trideoxy-beta-L-altropyranose + UDP (R09834, EC 3.6.1.57). Catalysed by UDP-2,4-diacetamido-2,4,6-trideoxy-beta-L-altropyranose hydrolase: U719_13430.
5. 2,4-Bis(acetamido)-2,4,6-trideoxy-beta-L-altropyranose => Pseudaminic acid. 2,4-Bis(acetamido)-2,4,6-trideoxy-beta-L-altropyranose + Phosphoenolpyruvate + H2O <=> Pseudaminic acid + Orthophosphate (R09841, EC 2.5.1.97). Catalysed by pseudaminic acid synthase: U719_13415.
6. Pseudaminic acid => CMP-pseudaminic acid. Reaction R09843. No gene is listed for this step.

## UDP-GalNAcA biosynthesis, UDP-GlcNAc => UDP-GalNAcA (module M01036, partly present)
1. UDP-N-acetyl-alpha-D-glucosamine => UDP-N-acetyl-2-amino-2-deoxy-D-glucuronate. UDP-N-acetyl-alpha-D-glucosamine + 2 NAD+ + H2O <=> UDP-N-acetyl-2-amino-2-deoxy-D-glucuronate + 2 NADH + 2 H+ (R00421, EC 1.1.1.136). Catalysed by UDP-N-acetyl-D-glucosamine/UDP-N-acetyl-D-galactosamine dehydrogenase: U719_14100.
2. UDP-N-acetyl-2-amino-2-deoxy-D-glucuronate <=> UDP-N-acetyl-D-galactosaminuronic acid. Reaction R08706. No gene is listed for this step.
3. From the substrate of step 1: UDP-N-acetyl-alpha-D-glucosamine <=> UDP-N-acetyl-D-galactosamine. Reaction R00418. No gene is listed for this step.
4. UDP-N-acetyl-D-galactosamine => UDP-N-acetyl-D-galactosaminuronic acid. UDP-N-acetyl-D-galactosamine + 2 NAD+ + H2O <=> UDP-N-acetyl-D-galactosaminuronic acid + 2 NADH + 2 H+ (R06894, EC 1.1.1.-). Catalysed by UDP-N-acetyl-D-glucosamine/UDP-N-acetyl-D-galactosamine dehydrogenase: U719_14100.

## Further reactions
UDP-N-acetyl-alpha-D-glucosamine => UDP-2-acetamido-4-dehydro-2,6-dideoxyglucose. UDP-N-acetyl-alpha-D-glucosamine <=> UDP-2-acetamido-4-dehydro-2,6-dideoxyglucose + H2O (R10266, EC 4.2.1.135). Catalysed by UDP-N-acetylglucosamine 4,6-dehydratase: U719_14125.
dTDP-4-dehydro-beta-L-rhamnose => dTDP-L-rhamnose. dTDP-L-rhamnose + NADP+ <=> dTDP-4-dehydro-beta-L-rhamnose + NADPH + H+ (R02777, EC 1.1.1.133). Catalysed by dTDP-4-dehydrorhamnose reductase: U719_07955.
UDP-glucose <=> UDP-alpha-D-galactose (R00291, EC 5.1.3.2). Catalysed by UDP-glucose 4-epimerase: U719_01940, U719_14235.
D-Glucose 1-phosphate => ADP-glucose. ATP + D-Glucose 1-phosphate <=> Diphosphate + ADP-glucose (R00948, EC 2.7.7.27). Catalysed by glucose-1-phosphate adenylyltransferase: glgC (U719_03565), U719_03570.
alpha-D-Glucose 6-phosphate <=> D-Fructose 6-phosphate (R13199, EC 5.3.1.9). Catalysed by glucose-6-phosphate isomerase: pgi (U719_12640).
D-Fructose => D-Fructose 6-phosphate. ATP + D-Fructose <=> ADP + D-Fructose 6-phosphate (R00760, EC 2.7.1.4). Catalysed by fructokinase: U719_15885.

## Modules complete in this genome
UDP-Glc biosynthesis, Glc => UDP-Glc (M00549)
UDP-Gal biosynthesis, Gal => UDP-Gal (M00554)
UDP-GlcNAc biosynthesis, prokaryotes, Fru-6P => UDP-GlcNAc (M00909)
UDP-MurNAc biosynthesis, Fru-6P => UDP-MurNAc (M00995)
UDP-GlcA/GalA biosynthesis, UDP-Glc => UDP-GlcA => UDP-GalA (M00999)
UDP-ManNAcA biosynthesis, UDP-GlcNAc => UDP-ManNAcA (M01014)
